Glycerophospholipid metabolism in Escherichia coli O104 H4 str TY 2482 (part 2 of 2)
Subsystem of AGORA2 Escherichia coli O104 H4 str TY 2482, a genome-scale metabolic model of Escherichia coli O104 H4 str TY 2482, version 2.01. It holds 190 reactions and 28 genes.

reaction | equation | compartment | EC | gene rule | PMID
PGPPAI17: anteisoheptadecanoyl-Phosphatidylglycerophosphate phosphohydrolase | Water + Phosphatidylglycerophosphate (14-methyl-hexadecanoyl, anteiso-C17) => Phosphatidylglycerol (14-methyl-hexadecanoyl, anteiso-C17) + hydrogenphosphate | cytosol | 3.1.3.27 | ECTY_RS0124325 or ECTY_RS0107890 | -
PSSAAI17: anteisoheptadecanoyl-CDPdiacylglycerol-serine O-phosphatidyltransferase | CDP-1,2-dianteisoheptadecanoylglycerol (14-methyl-hexadecanoyl, anteiso-C17) + L-serine => CMP + proton + Phosphatidylserine (14-methyl-hexadecanoyl, anteiso-C17) | cytosol | 2.7.8.8 | ECTY_RS0120910 | -
PSDAI17: anteisoheptadecanoyl-phosphatidylserine decarboxylase | proton + Phosphatidylserine (14-methyl-hexadecanoyl, anteiso-C17) => Carbon dioxide + Phosphatidylethanolamine (14-methyl-hexadecanoyl, anteiso-C17) | cytosol | 4.1.1.65 | ECTY_RS0105100 | -
G3PATI14: isotetradecanoyl-glycerol-3-phosphate O-acyltransferase | Glycerol 3-phosphate + proton + fa1coa,Iso-C14:0 CoA Isotetradecanoyl-CoA => 1-isotetradecanoyl-sn-glycerol 3-phosphate (12-methyl-tridecanoyl, iso-C14) + Coenzyme A | cytosol | 2.3.1.15 | ECTY_RS0116470 or (ECTY_RS0100830 and ECTY_RS0105665) | -
ACOAAGPATI14: isotetradecanoyl-1-acylglycerol-3-phosphate O-acyltransferase | 1-isotetradecanoyl-sn-glycerol 3-phosphate (12-methyl-tridecanoyl, iso-C14) + fa1coa,Iso-C14:0 CoA Isotetradecanoyl-CoA => Coenzyme A + proton + 1,2-diisotetradecanoyl-sn-glycerol 3-phosphate (12-methyl-tridecanoyl, iso-C14) | cytosol | 2.3.1.51 | ECTY_RS0100645 | -
DASYNI14: isotetradecanoyl-phosphatidate cytidylyltransferase | CTP + proton + 1,2-diisotetradecanoyl-sn-glycerol 3-phosphate (12-methyl-tridecanoyl, iso-C14) => CDP-1,2-diisotetradecanoylglycerol (12-methyl-tridecanoyl, iso-C14) + Diphosphate | cytosol | 2.7.7.41 | ECTY_RS0108390 or ECTY_RS0125600 | -
PGSAI14: isotetradecanoyl-CDPdiacylglycerolsn-glycerol-3-phosphate 3-phosphatidyltransferase | CDP-1,2-diisotetradecanoylglycerol (12-methyl-tridecanoyl, iso-C14) + Glycerol 3-phosphate => CMP + proton + Phosphatidylglycerophosphate (12-methyltridecanoyl, iso-C14) | cytosol | 2.7.8.5 | ECTY_RS0120270 or ECTY_RS0108385 | -
PGPPI14: isotetradecanoyl-Phosphatidylglycerophosphate phosphohydrolase | Water + Phosphatidylglycerophosphate (12-methyltridecanoyl, iso-C14) => Phosphatidylglycerol (12-methyltridecanoyl, iso-C14) + hydrogenphosphate | cytosol | 3.1.3.27 | ECTY_RS0124325 or ECTY_RS0107890 | -
PSSAI14: isotetradecanoyl-CDPdiacylglycerol-serine O-phosphatidyltransferase | CDP-1,2-diisotetradecanoylglycerol (12-methyl-tridecanoyl, iso-C14) + L-serine => CMP + proton + Phosphatidylserine (12-methyl-tridecanoyl, iso-C14) | cytosol | 2.7.8.8 | ECTY_RS0120910 | -
PSDI14: isotetradecanoyl-phosphatidylserine decarboxylase | proton + Phosphatidylserine (12-methyl-tridecanoyl, iso-C14) => Carbon dioxide + Phosphatidylethanolamine (12-methyl-tridecanoyl, iso-C14) | cytosol | 4.1.1.65 | ECTY_RS0105100 | -
G3PATI15: isopentadecanoyl-glycerol-3-phosphate O-acyltransferase | Glycerol 3-phosphate + proton + fa3coa,Iso-C15:0 CoA Isopentadecanoyl-CoA => 1-isopentadecanoyl-sn-glycerol 3-phosphate (13-methyl-tetradecanoyl, iso-C15) + Coenzyme A | cytosol | 2.3.1.15 | ECTY_RS0116470 or (ECTY_RS0100830 and ECTY_RS0105665) | -
ACOAAGPATI15: isopentadecanoyl-1-acylglycerol-3-phosphate O-acyltransferase | 1-isopentadecanoyl-sn-glycerol 3-phosphate (13-methyl-tetradecanoyl, iso-C15) + fa3coa,Iso-C15:0 CoA Isopentadecanoyl-CoA => Coenzyme A + proton + 1,2-diisopentadecanoyl-sn-glycerol 3-phosphate (13-methyl-tetradecanoyl, iso-C15) | cytosol | 2.3.1.51 | ECTY_RS0100645 | -
DASYNI15: isopentadecanoyl-phosphatidate cytidylyltransferase | CTP + proton + 1,2-diisopentadecanoyl-sn-glycerol 3-phosphate (13-methyl-tetradecanoyl, iso-C15) => CDP-1,2-diisopentadecanoylglycerol (13-methyl-tetradecanoyl, iso-C15) + Diphosphate | cytosol | 2.7.7.41 | ECTY_RS0108390 or ECTY_RS0125600 | -
PGSAI15: isopentadecanoyl-CDPdiacylglycerolsn-glycerol-3-phosphate 3-phosphatidyltransferase | CDP-1,2-diisopentadecanoylglycerol (13-methyl-tetradecanoyl, iso-C15) + Glycerol 3-phosphate => CMP + proton + Phosphatidylglycerophosphate (13-methyltetradecanoyl, iso-C15) | cytosol | 2.7.8.5 | ECTY_RS0108385 or ECTY_RS0120270 | -
PGPPI15: isopentadecanoyl-Phosphatidylglycerophosphate phosphohydrolase | Water + Phosphatidylglycerophosphate (13-methyltetradecanoyl, iso-C15) => Phosphatidylglycerol (13-methyltetradecanoyl, iso-C15) + hydrogenphosphate | cytosol | 3.1.3.27 | ECTY_RS0124325 or ECTY_RS0107890 | -
PSSAI15: isopentadecanoyl-CDPdiacylglycerol-serine O-phosphatidyltransferase | CDP-1,2-diisopentadecanoylglycerol (13-methyl-tetradecanoyl, iso-C15) + L-serine => CMP + proton + Phosphatidylserine (13-methyl-tetradecanoyl, iso-C15) | cytosol | 2.7.8.8 | ECTY_RS0120910 | -
PSDI15: isopentadecanoyl-phosphatidylserine decarboxylase | proton + Phosphatidylserine (13-methyl-tetradecanoyl, iso-C15) => Carbon dioxide + Phosphatidylethanolamine (13-methyl-tetradecanoyl, iso-C15) | cytosol | 4.1.1.65 | ECTY_RS0105100 | -
G3PATI16: isohexadecanoyl-glycerol-3-phosphate O-acyltransferase | Glycerol 3-phosphate + proton + fa6coa,Iso-C16:0 CoA Isohexadecanoyl-CoA => 1-isohexadecanoyl-sn-glycerol 3-phosphate (14-methyl-pentadecanoyl, iso-C16) + Coenzyme A | cytosol | 2.3.1.15 | ECTY_RS0116470 or (ECTY_RS0100830 and ECTY_RS0105665) | -
ACOAAGPATI16: isohexadecanoyl-1-acylglycerol-3-phosphate O-acyltransferase | 1-isohexadecanoyl-sn-glycerol 3-phosphate (14-methyl-pentadecanoyl, iso-C16) + fa6coa,Iso-C16:0 CoA Isohexadecanoyl-CoA => Coenzyme A + proton + 1,2-diisohexadecanoyl-sn-glycerol 3-phosphate (14-methyl-pentadecanoyl, iso-C16) | cytosol | 2.3.1.51 | ECTY_RS0100645 | -
DASYNI16: isohexadecanoyl-phosphatidate cytidylyltransferase | CTP + proton + 1,2-diisohexadecanoyl-sn-glycerol 3-phosphate (14-methyl-pentadecanoyl, iso-C16) => CDP-1,2-diisohexadecanoylglycerol (14-methyl-pentadecanoyl, iso-C16) + Diphosphate | cytosol | 2.7.7.41 | ECTY_RS0108390 or ECTY_RS0125600 | -
PGSAI16: isohexadecanoyl-CDPdiacylglycerolsn-glycerol-3-phosphate 3-phosphatidyltransferase | CDP-1,2-diisohexadecanoylglycerol (14-methyl-pentadecanoyl, iso-C16) + Glycerol 3-phosphate => CMP + proton + Phosphatidylglycerophosphate (14-methylpentadecanoyl, iso-C16) | cytosol | 2.7.8.5 | ECTY_RS0108385 or ECTY_RS0120270 | -
PGPPI16: isohexadecanoyl-Phosphatidylglycerophosphate phosphohydrolase | Water + Phosphatidylglycerophosphate (14-methylpentadecanoyl, iso-C16) => Phosphatidylglycerol (14-methylpentadecanoyl, iso-C16) + hydrogenphosphate | cytosol | 3.1.3.27 | ECTY_RS0124325 or ECTY_RS0107890 | -
PSSAI16: isohexadecanoyl-CDPdiacylglycerol-serine O-phosphatidyltransferase | CDP-1,2-diisohexadecanoylglycerol (14-methyl-pentadecanoyl, iso-C16) + L-serine => CMP + proton + Phosphatidylserine (14-methyl-pentadecanoyl, iso-C16) | cytosol | 2.7.8.8 | ECTY_RS0120910 | -
PSDI16: isohexadecanoyl-phosphatidylserine decarboxylase | proton + Phosphatidylserine (14-methyl-pentadecanoyl, iso-C16) => Carbon dioxide + Phosphatidylethanolamine (14-methyl-pentadecanoyl, iso-C16) | cytosol | 4.1.1.65 | ECTY_RS0105100 | -
G3PATI17: isoheptadecanoyl-glycerol-3-phosphate O-acyltransferase | Glycerol 3-phosphate + fa11coa, Iso-C17:0 CoA Isoheptadecanoyl-CoA => 1-isoheptadecanoyl-sn-glycerol 3-phosphate (15-methyl-hexadecanoyl, iso-C17) + Coenzyme A | cytosol | 2.3.1.15 | ECTY_RS0116470 or (ECTY_RS0105665 and ECTY_RS0100830) | -
ACOAAGPATI17: isoheptadecanoyl-1-acylglycerol-3-phosphate O-acyltransferase | 1-isoheptadecanoyl-sn-glycerol 3-phosphate (15-methyl-hexadecanoyl, iso-C17) + fa11coa, Iso-C17:0 CoA Isoheptadecanoyl-CoA => Coenzyme A + 1,2-diisoheptadecanoyl-sn-glycerol 3-phosphate (15-methyl-hexadecanoyl, iso-C17) | cytosol | 2.3.1.51 | ECTY_RS0100645 | -
DASYNI17: isoheptadecanoyl-phosphatidate cytidylyltransferase | CTP + proton + 1,2-diisoheptadecanoyl-sn-glycerol 3-phosphate (15-methyl-hexadecanoyl, iso-C17) => CDP-1,2-diisoheptadecanoylglycerol (15-methyl-hexadecanoyl, iso-C17) + Diphosphate | cytosol | 2.7.7.41 | ECTY_RS0125600 or ECTY_RS0108390 | -
PGSAI17: isoheptadecanoyl-CDPdiacylglycerolsn-glycerol-3-phosphate 3-phosphatidyltransferase | CDP-1,2-diisoheptadecanoylglycerol (15-methyl-hexadecanoyl, iso-C17) + Glycerol 3-phosphate => CMP + proton + Phosphatidylglycerophosphate (15-methyl-hexadecanoyl, iso-C17) | cytosol | 2.7.8.5 | ECTY_RS0120270 or ECTY_RS0108385 | -
PGPPI17: isoheptadecanoyl-Phosphatidylglycerophosphate phosphohydrolase | Water + Phosphatidylglycerophosphate (15-methyl-hexadecanoyl, iso-C17) => Phosphatidylglycerol (15-methyl-hexadecanoyl, iso-C17) + hydrogenphosphate | cytosol | 3.1.3.27 | ECTY_RS0124325 or ECTY_RS0107890 | -
PSSAI17: isoheptadecanoyl-CDPdiacylglycerol-serine O-phosphatidyltransferase | CDP-1,2-diisoheptadecanoylglycerol (15-methyl-hexadecanoyl, iso-C17) + L-serine => CMP + proton + Phosphatidylserine (15-methyl-hexadecanoyl, iso-C17) | cytosol | 2.7.8.8 | ECTY_RS0120910 | -
PSDI17: isoheptadecanoyl-phosphatidylserine decarboxylase | proton + Phosphatidylserine (15-methyl-hexadecanoyl, iso-C17) => Carbon dioxide + Phosphatidylethanolamine (15-methyl-hexadecanoyl, iso-C17) | cytosol | 4.1.1.65 | ECTY_RS0105100 | -
G3PD1: Glycerol-3-Phosphate Dehydrogenase (NAD) | Glycerol 3-phosphate + Nicotinamide adenine dinucleotide <=> Dihydroxyacetone phosphate + proton + Nicotinamide adenine dinucleotide - reduced | cytosol | 1.1.1.94 | ECTY_RS0109800 | -
ALKP: Alkaline Phosphatase | Dihydroxyacetone phosphate + Water => glycerone + hydrogenphosphate | cytosol | 3.1.3.1 | ECTY_RS0124495 | -
G3PD2: glycerol-3-phosphate dehydrogenase (NADP) | Glycerol 3-phosphate + Nicotinamide adenine dinucleotide phosphate => Dihydroxyacetone phosphate + proton + Nicotinamide adenine dinucleotide phosphate - reduced | cytosol | 1.1.1.94 | ECTY_RS0109800 | -
G3PD5: glycerol-3-phosphate dehydrogenase (ubiquinone-8) | Glycerol 3-phosphate + Ubiquinone-8 => Dihydroxyacetone phosphate + Ubiquinol-8 | cytosol | 1.1.99.5 | ECTY_RS0114845 or (ECTY_RS0122715 and ECTY_RS0122710) | -
G3PD6: glycerol-3-phosphate dehydrogenase (menaquinone-8) | Glycerol 3-phosphate + Menaquinone 8 => Dihydroxyacetone phosphate + Menaquinol 8 | cytosol | 1.1.99.5 | ECTY_RS0114845 or (ECTY_RS0122715 and ECTY_RS0122710) | -
G3PD7: glycerol-3-phosphate dehydrogenase (demethylmenaquinone-8) | 2-Demethylmenaquinone 8 + Glycerol 3-phosphate => 2-Demethylmenaquinol 8 + Dihydroxyacetone phosphate | cytosol | 1.1.99.5 | ECTY_RS0114845 or (ECTY_RS0122715 and ECTY_RS0122710) | -
G3PD8i: glycerol 3 phosphate dehydrogenase FAD irreversible | Flavin adenine dinucleotide oxidized + Glycerol 3-phosphate => Dihydroxyacetone phosphate + Flavin adenine dinucleotide reduced | cytosol | - | ECTY_RS0122710 or ECTY_RS0114845 or ECTY_RS0122715 | -
PSSA140: Phosphatidylserine syntase (n-C14:0) | CDP-1,2-ditetradecanoylglycerol + L-serine => CMP + proton + phosphatidylserine (ditetradecanoyl, n-C14:0) | cytosol | 2.7.8.8 | ECTY_RS0120910 | -
PSD140: Phosphatidylserine decarboxylase (n-C14:0) | proton + phosphatidylserine (ditetradecanoyl, n-C14:0) => Carbon dioxide + phosphatidylethanolamine (ditetradecanoyl, n-C14:0) | cytosol | 4.1.1.65 | ECTY_RS0105100 | -
CHCOAL: 6-carboxyhexanoate-CoA ligase | ATP + Coenzyme A + Pimelate => AMP + Pimeloyl-CoA + Diphosphate | cytosol | 6.2.1.14 | - | -
DAGK120: diacylglycerol kinase (n-C12:0) | 1,2-Diacyl-sn-glycerol (didodecanoyl, n-C12:0) + ATP => ADP + proton + 1,2-didodecanoyl-sn-glycerol 3-phosphate | cytosol | 2.7.1.107 | ECTY_RS0116475 | -
DAGK140: diacylglycerol kinase (n-C14:0) | 1,2-Diacyl-sn-glycerol (ditetradecanoyl, n-C14:0) + ATP => ADP + proton + 1,2-ditetradecanoyl-sn-glycerol 3-phosphate | cytosol | 2.7.1.107 | ECTY_RS0116475 | -
DAGK141: diacylglycerol kinase (n-C14:1) | 1,2-Diacyl-sn-glycerol (ditetradec-7-enoyl, n-C14:1) + ATP => ADP + proton + 1,2-ditetradec-7-enoyl-sn-glycerol 3-phosphate | cytosol | 2.7.1.107 | ECTY_RS0116475 | -
DAGK160: diacylglycerol kinase (n-C16:0) | 1,2-Diacyl-sn-glycerol (dihexadecanoyl, n-C16:0) + ATP => ADP + proton + 1,2-dihexadecanoyl-sn-glycerol 3-phosphate | cytosol | 2.7.1.107 | ECTY_RS0116475 | -
DAGK161: diacylglycerol kinase (n-C16:1) | 1,2-Diacyl-sn-glycerol (dihexadec-9-enoyl, n-C16:1) + ATP => ADP + proton + 1,2-dihexadec-9-enoyl-sn-glycerol 3-phosphate | cytosol | 2.7.1.107 | ECTY_RS0116475 | -
DAGK180: diacylglycerol kinase (n-C18:0) | 1,2-Diacyl-sn-glycerol (dioctadecanoyl, n-C18:0) + ATP => ADP + proton + 1,2-dioctadecanoyl-sn-glycerol 3-phosphate | cytosol | 2.7.1.107 | ECTY_RS0116475 | -
DAGK181: diacylglycerol kinase (n-C18:1) | 1,2-Diacyl-sn-glycerol (dioctadec-11-enoyl, n-C18:1) + ATP => ADP + proton + 1,2-dioctadec-11-enoyl-sn-glycerol 3-phosphate | cytosol | 2.7.1.107 | ECTY_RS0116475 | -
GPDDA1: Glycerophosphodiester Phosphodiesterase (Glycerophosphocholine) | sn-Glycero-3-phosphocholine + Water => Choline + Glycerol 3-phosphate + proton | cytosol | 3.1.4.2, 3.1.4.46 | ECTY_RS0114960 or ECTY_RS0122725 | -
IAHDGK: anteisoheptadecanoyl-Diacylglycerol kinase | 1,2-Dianteisoheptadecanoyl-sn-glycerol + ATP => ADP + proton + 1,2-dianteisoheptadecanoyl-sn-glycerol 3-phosphate (14-methyl-hexadecanoyl, anteiso-C17) | cytosol | 2.7.1.107 | ECTY_RS0116475 | -
IAPDGK: anteisopentadecanoyl-Diacylglycerol kinase | 1,2-Dianteisopentadecanoyl-sn-glycerol + ATP => ADP + proton + 1,2-dianteisopentadecanoyl-sn-glycerol 3-phosphate (12-methyl-tetradecanoyl, anteiso-C15) | cytosol | 2.7.1.107 | ECTY_RS0116475 | -
IHDGK: isoheptadecanoyl-Diacylglycerol kinase | 1,2-Diisoheptadecanoyl-sn-glycerol + ATP => ADP + proton + 1,2-diisoheptadecanoyl-sn-glycerol 3-phosphate (15-methyl-hexadecanoyl, iso-C17) | cytosol | 2.7.1.107 | ECTY_RS0116475 | -
IHXDGK: isohexadecanoyl-Diacylglycerol kinase | 1,2-Diisohexadecanoyl-sn-glycerol + ATP => ADP + proton + 1,2-diisohexadecanoyl-sn-glycerol 3-phosphate (14-methyl-pentadecanoyl, iso-C16) | cytosol | 2.7.1.107 | ECTY_RS0116475 | -
IPDGK: isopentadecanoyl-Diacylglycerol kinase | 1,2-Diisopentadecanoyl-sn-glycerol + ATP => ADP + proton + 1,2-diisopentadecanoyl-sn-glycerol 3-phosphate (13-methyl-tetradecanoyl, iso-C15) | cytosol | 2.7.1.107 | ECTY_RS0116475 | -
ITDGK: isotetradecanoyl-Diacylglycerol kinase | 1,2-Diisotetradecanoyl-sn-glycerol + ATP => ADP + proton + 1,2-diisotetradecanoyl-sn-glycerol 3-phosphate (12-methyl-tridecanoyl, iso-C14) | cytosol | 2.7.1.107 | ECTY_RS0116475 | -
LPLIPAL1E120: Lysophospholipase L1 (2-acylglycerophosphoethanolamine, n-C12:0) | 1-Acyl-sn-glycero-3-phosphoethanolamine (n-C12:0) + Water => laurate + sn-Glycero-3-phosphoethanolamine + proton | cytosol | 3.1.1.5 | ECTY_RS0102275 | -
GPDDA2: Glycerophosphodiester phosphodiesterase (Glycerophosphoethanolamine) | sn-Glycero-3-phosphoethanolamine + Water => Ethanolamine + Glycerol 3-phosphate + proton | cytosol | 3.1.4.46 | ECTY_RS0114960 or ECTY_RS0122725 | -
LPLIPAL1E140: Lysophospholipase L1 (2-acylglycerophosphoethanolamine, n-C14:0) | 1-Acyl-sn-glycero-3-phosphoethanolamine (n-C14:0) + Water => sn-Glycero-3-phosphoethanolamine + proton + tetradecanoate (n-C14:0) | cytosol | 3.1.1.5 | ECTY_RS0102275 | -
LPLIPAL1E141: Lysophospholipase L1 (2-acylglycerophosphoethanolamine, n-C14:1) | 1-Acyl-sn-glycero-3-phosphoethanolamine (n-C14:1) + Water => sn-Glycero-3-phosphoethanolamine + proton + tetradecenoate (n-C14:1) | cytosol | 3.1.1.5 | ECTY_RS0102275 | -
LPLIPAL1E160: Lysophospholipase L1 (2-acylglycerophosphoethanolamine, n-C16:0) | 1-Acyl-sn-glycero-3-phosphoethanolamine (n-C16:0) + Water => sn-Glycero-3-phosphoethanolamine + proton + Hexadecanoate (n-C16:0) | cytosol | 3.1.1.5 | ECTY_RS0102275 | -
LPLIPAL1E161: Lysophospholipase L1 (2-acylglycerophosphoethanolamine, n-C16:1) | 1-Acyl-sn-glycero-3-phosphoethanolamine (n-C16:1) + Water => sn-Glycero-3-phosphoethanolamine + proton + Hexadecenoate (n-C16:1) | cytosol | 3.1.1.5 | ECTY_RS0102275 | -
LPLIPAL1E180: Lysophospholipase L1 (2-acylglycerophosphoethanolamine, n-C18:0) | 1-Acyl-sn-glycero-3-phosphoethanolamine (n-C18:0) + Water => sn-Glycero-3-phosphoethanolamine + proton + octadecanoate (n-C18:0) | cytosol | 3.1.1.5 | ECTY_RS0102275 | -
LPLIPAL1E181: Lysophospholipase L1 (2-acylglycerophosphoethanolamine, n-C18:1) | 1-Acyl-sn-glycero-3-phosphoethanolamine (n-C18:1) + Water => sn-Glycero-3-phosphoethanolamine + proton + octadecenoate (n-C18:1) | cytosol | 3.1.1.5 | ECTY_RS0102275 | -
LPLIPAL1G120: Lysophospholipase L1 (2-acylglycerophosphoglycerol, n-C12:0) | 1-Acyl-sn-glycero-3-phosphoglycerol (n-C12:0) + Water => laurate + Glycerophosphoglycerol + proton | cytosol | 3.1.1.5 | ECTY_RS0102275 | -
GPDDA4: Glycerophosphodiester phosphodiesterase (Glycerophosphoglycerol) | Glycerophosphoglycerol + Water => Glycerol 3-phosphate + Glycerol + proton | cytosol | 3.1.4.46 | ECTY_RS0114960 or ECTY_RS0122725 | -
LPLIPAL1G140: Lysophospholipase L1 (2-acylglycerophosphoglycerol, n-C14:0) | 1-Acyl-sn-glycero-3-phosphoglycerol (n-C14:0) + Water => Glycerophosphoglycerol + proton + tetradecanoate (n-C14:0) | cytosol | 3.1.1.5 | ECTY_RS0102275 | -
LPLIPAL1G141: Lysophospholipase L1 (2-acylglycerophosphoglycerol, n-C14:1) | 1-Acyl-sn-glycero-3-phosphoglycerol (n-C14:1) + Water => Glycerophosphoglycerol + proton + tetradecenoate (n-C14:1) | cytosol | 3.1.1.5 | ECTY_RS0102275 | -
LPLIPAL1G160: Lysophospholipase L1 (2-acylglycerophosphoglycerol, n-C16:0) | 1-Acyl-sn-glycero-3-phosphoglycerol (n-C16:0) + Water => Glycerophosphoglycerol + proton + Hexadecanoate (n-C16:0) | cytosol | 3.1.1.5 | ECTY_RS0102275 | -
LPLIPAL1G161: Lysophospholipase L1 (2-acylglycerophosphoglycerol, n-C16:1) | 1-Acyl-sn-glycero-3-phosphoglycerol (n-C16:1) + Water => Glycerophosphoglycerol + proton + Hexadecenoate (n-C16:1) | cytosol | 3.1.1.5 | ECTY_RS0102275 | -
LPLIPAL1G180: Lysophospholipase L1 (2-acylglycerophosphoglycerol, n-C18:0) | 1-Acyl-sn-glycero-3-phosphoglycerol (n-C18:0) + Water => Glycerophosphoglycerol + proton + octadecanoate (n-C18:0) | cytosol | 3.1.1.5 | ECTY_RS0102275 | -
LPLIPAL1G181: Lysophospholipase L1 (2-acylglycerophosphoglycerol, n-C18:1) | 1-Acyl-sn-glycero-3-phosphoglycerol (n-C18:1) + Water => Glycerophosphoglycerol + proton + octadecenoate (n-C18:1) | cytosol | 3.1.1.5 | ECTY_RS0102275 | -
LPLIPAL2A120: Lysophospholipase L2 (2-acylglycerophosphotidate, n-C12:0) | 2-dodecanoyl-sn-glycerol 3-phosphate + Water => laurate + Glycerol 3-phosphate + 2 proton | cytosol | 3.1.1.5 | ECTY_RS0102275 | -
LPLIPAL2A140: Lysophospholipase L2 (2-acylglycerophosphotidate, n-C14:0) | 2-tetradecanoyl-sn-glycerol 3-phosphate + Water => Glycerol 3-phosphate + 2 proton + tetradecanoate (n-C14:0) | cytosol | 3.1.1.5 | ECTY_RS0102275 | -
LPLIPAL2A141: Lysophospholipase L2 (2-acylglycerophosphotidate, n-C14:1) | 2-tetradec-7-enoyl-sn-glycerol 3-phosphate + Water => Glycerol 3-phosphate + 2 proton + tetradecenoate (n-C14:1) | cytosol | 3.1.1.5 | ECTY_RS0102275 | -
LPLIPAL2A160: Lysophospholipase L2 (2-acylglycerophosphotidate, n-C16:0) | 2-hexadecanoyl-sn-glycerol 3-phosphate + Water => Glycerol 3-phosphate + 2 proton + Hexadecanoate (n-C16:0) | cytosol | 3.1.1.5 | ECTY_RS0102275 | -
LPLIPAL2A161: Lysophospholipase L2 (2-acylglycerophosphotidate, n-C16:1) | 2-hexadec-9-enoyl-sn-glycerol 3-phosphate + Water => Glycerol 3-phosphate + 2 proton + Hexadecenoate (n-C16:1) | cytosol | 3.1.1.5 | ECTY_RS0102275 | -
LPLIPAL2A180: Lysophospholipase L2 (2-acylglycerophosphotidate, n-C18:0) | 2-octadecanoyl-sn-glycerol 3-phosphate + Water => Glycerol 3-phosphate + 2 proton + octadecanoate (n-C18:0) | cytosol | 3.1.1.5 | ECTY_RS0102275 | -
LPLIPAL2A181: Lysophospholipase L2 (2-acylglycerophosphotidate, n-C18:1) | 2-octadec-11-enoyl-sn-glycerol 3-phosphate + Water => Glycerol 3-phosphate + 2 proton + octadecenoate (n-C18:1) | cytosol | 3.1.1.5 | ECTY_RS0102275 | -
LPLIPAL2E120: Lysophospholipase L2 (2-acylglycerophosphoethanolamine, n-C12:0) | 2-Acyl-sn-glycero-3-phosphoethanolamine (n-C12:0) + Water => laurate + sn-Glycero-3-phosphoethanolamine + proton | cytosol | 3.1.1.5 | ECTY_RS0102275 | -
LPLIPAL2E140: Lysophospholipase L2 (2-acylglycerophosphoethanolamine, n-C14:0) | 2-Acyl-sn-glycero-3-phosphoethanolamine (n-C14:0) + Water => sn-Glycero-3-phosphoethanolamine + proton + tetradecanoate (n-C14:0) | cytosol | 3.1.1.5 | ECTY_RS0102275 | -
LPLIPAL2E141: Lysophospholipase L2 (2-acylglycerophosphoethanolamine, n-C14:1) | 2-Acyl-sn-glycero-3-phosphoethanolamine (n-C14:1) + Water => sn-Glycero-3-phosphoethanolamine + proton + tetradecenoate (n-C14:1) | cytosol | 3.1.1.5 | ECTY_RS0102275 | -
LPLIPAL2E160: Lysophospholipase L2 (2-acylglycerophosphoethanolamine, n-C16:0) | 2-Acyl-sn-glycero-3-phosphoethanolamine (n-C16:0) + Water => sn-Glycero-3-phosphoethanolamine + proton + Hexadecanoate (n-C16:0) | cytosol | 3.1.1.5 | ECTY_RS0102275 | -
LPLIPAL2E161: Lysophospholipase L2 (2-acylglycerophosphoethanolamine, n-C16:1) | 2-Acyl-sn-glycero-3-phosphoethanolamine (n-C16:1) + Water => sn-Glycero-3-phosphoethanolamine + proton + Hexadecenoate (n-C16:1) | cytosol | 3.1.1.5 | ECTY_RS0102275 | -
LPLIPAL2E180: Lysophospholipase L2 (2-acylglycerophosphoethanolamine, n-C18:0) | 2-Acyl-sn-glycero-3-phosphoethanolamine (n-C18:0) + Water => sn-Glycero-3-phosphoethanolamine + proton + octadecanoate (n-C18:0) | cytosol | 3.1.1.5 | ECTY_RS0102275 | -
LPLIPAL2E181: Lysophospholipase L2 (2-acylglycerophosphoethanolamine, n-C18:1) | 2-Acyl-sn-glycero-3-phosphoethanolamine (n-C18:1) + Water => sn-Glycero-3-phosphoethanolamine + proton + octadecenoate (n-C18:1) | cytosol | 3.1.1.5 | ECTY_RS0102275 | -
LPLIPAL2G120: Lysophospholipase L2 (2-acylglycerophosphoglycerol, n-C12:0) | 2-Acyl-sn-glycero-3-phosphoglycerol (n-C12:0) + Water => laurate + Glycerophosphoglycerol + proton | cytosol | 3.1.1.5 | ECTY_RS0102275 | -
LPLIPAL2G140: Lysophospholipase L2 (2-acylglycerophosphoglycerol, n-C14:0) | 2-Acyl-sn-glycero-3-phosphoglycerol (n-C14:0) + Water => Glycerophosphoglycerol + proton + tetradecanoate (n-C14:0) | cytosol | 3.1.1.5 | ECTY_RS0102275 | -
LPLIPAL2G141: Lysophospholipase L2 (2-acylglycerophosphoglycerol, n-C14:1) | 2-Acyl-sn-glycero-3-phosphoglycerol (n-C14:1) + Water => Glycerophosphoglycerol + proton + tetradecenoate (n-C14:1) | cytosol | 3.1.1.5 | ECTY_RS0102275 | -
LPLIPAL2G160: Lysophospholipase L2 (2-acylglycerophosphoglycerol, n-C16:0) | 2-Acyl-sn-glycero-3-phosphoglycerol (n-C16:0) + Water => Glycerophosphoglycerol + proton + Hexadecanoate (n-C16:0) | cytosol | 3.1.1.5 | ECTY_RS0102275 | -
LPLIPAL2G161: Lysophospholipase L2 (2-acylglycerophosphoglycerol, n-C16:1) | 2-Acyl-sn-glycero-3-phosphoglycerol (n-C16:1) + Water => Glycerophosphoglycerol + proton + Hexadecenoate (n-C16:1) | cytosol | 3.1.1.5 | ECTY_RS0102275 | -
LPLIPAL2G180: Lysophospholipase L2 (2-acylglycerophosphoglycerol, n-C18:0) | 2-Acyl-sn-glycero-3-phosphoglycerol (n-C18:0) + Water => Glycerophosphoglycerol + proton + octadecanoate (n-C18:0) | cytosol | 3.1.1.5 | ECTY_RS0102275 | -
LPLIPAL2G181: Lysophospholipase L2 (2-acylglycerophosphoglycerol, n-C18:1) | 2-Acyl-sn-glycero-3-phosphoglycerol (n-C18:1) + Water => Glycerophosphoglycerol + proton + octadecenoate (n-C18:1) | cytosol | 3.1.1.5 | ECTY_RS0102275 | -